A KEGG organism pathway
Organism: Bifidobacterium breve UCC2003 (Prokaryotes > Bacteria > Actinomycetota > Bifidobacterium)
The steps and any description are KEGG's general ones. This genome's genes are matched to them by orthology.

[Genes]
  ppk (Bbr_1770): Polyphosphate kinase [K00937; EC 2.7.4.1]
  pnp (Bbr_0371): Polyribonucleotide nucleotidyltransferase [K00962; EC 2.7.7.8]
  pcnA (Bbr_1914): tRNA nucleotidyltransferase [K00970; EC 2.7.7.19]
  eno (Bbr_0725): Enolase [K01689; EC 4.2.1.11]
  rho (Bbr_0282): transcription termination factor Rho [K03628]
  recQ (Bbr_0540): ATP-dependent DNA helicase recQ [K03654; EC 5.6.2.4]
  dnaK (Bbr_0124): molecular chaperone DnaK [K04043]
  groEL (Bbr_1364): 60 kDa chaperonin GroEL [K04077; EC 5.6.1.7]
  rne (Bbr_1737): Ribonuclease G [K08300; EC 3.1.26.12]
  Bbr_0510: ribonuclease J [K12574; EC 3.1.-.-]

This pathway is RNA degradation - Bifidobacterium breve UCC2003.
KEGG pathway bbru03018
Class: Genetic Information Processing > Folding, sorting and degradation
